One subsystem of AGORA2 Actinobacillus pleuropneumoniae serovar 12 str 1096, a genome-scale metabolic model of Actinobacillus pleuropneumoniae serovar 12 str 1096, version 2.01: 7 reactions and 12 genes.

reaction | equation | compartment | EC | gene rule | PMID
Aminobutyraldehyde Dehydrogenase | 4-Aminobutanal + H2O + NAD+ -> 4-Aminobutanoate + 2 H+ + NADH | cytosol | 1.2.1.-, 1.2.1.19, 1.2.1.3 | (APPSER12_RS10240 or WP_005616374.1) or (APPSER12_RS00155 or WP_005614242.1 or WP_005615615.1 or APPSER12_RS06215) | -
4-Aminobutyraldehyde:nad[c]+ oxidoreductase | 4-Aminobutanal + H2O + NADP+ <-> 4-Aminobutanoate + 2 H+ + NADPH | cytosol | 1.2.1.3 | WP_005616374.1 or APPSER12_RS10240 | -
beta-Alanyl-CoA cmmonia-lyase | beta-Alanyl-CoA <-> H+ + Ammonium + acryloyl-CoA(4-) | cytosol | - | WP_005615540.1 or APPSER12_RS06050 | -
beta-Alanyl-N(pai)-methyl-L-histidine hydrolase | Anserine + H2O <-> 3-Methylhistidine + beta-alanine | cytosol | - | WP_005606778.1 | -
N-(D-1-carboxyethyl)-beta-alanine:NAD+ oxidoreductase(beta-alanine-forming) | beta-Alanopine + H2O + NAD+ <-> beta-alanine + H+ + NADH + Pyruvate | cytosol | - | APPSER12_RS04560 | -
N-Acetyl-beta-alanine amidohydrolase | H2O + N-Acetyl-beta-alanine <-> Acetate + beta-alanine | cytosol | - | APPSER12_RS08940 or nagA | -
Beta-Aminopropion Aldehyde:NAD+ Oxidoreductase | beta-Aminopropion aldehyde + H2O + NAD+ -> beta-alanine + 2 H+ + NADH | cytosol | - | APPSER12_RS10240 or WP_005616374.1 | -

Genes: APPSER12_RS10240, WP_005616374.1, APPSER12_RS00155, WP_005614242.1, WP_005615615.1, APPSER12_RS06215, WP_005615540.1, APPSER12_RS06050, WP_005606778.1, APPSER12_RS04560, APPSER12_RS08940, nagA

Subsystem: Beta-alanine metabolism